One subsystem of iJO1366 (opencobra/m_model_collection), a genome-scale metabolic model of Escherichia coli str. K-12 substr. MG1655: 40 reactions and 41 genes.
The model file names no subsystems; reactions are grouped by the subsystem or pathway that their identifiers have in BiGG, VMH, KEGG or MetaCyc, so a group may be only a fragment of its pathway.

reaction | equation | compartment | EC | gene rule | PMID
acetylornithine deacetylase | N2-Acetyl-L-ornithine + H2O -> Acetate + Ornithine | cytoplasm | 3.5.1.14, 3.5.1.16 | argE [b3957] | -
ornithine carbamoyltransferase | Carbamoyl phosphate + Ornithine <-> L-Citrulline + H+ + Phosphate | cytoplasm | 2.1.3.3 | argI [b4254] or argF [b0273] | -
argininosuccinate synthase | L-Citrulline + ATP + L-Aspartate -> Diphosphate + N(omega)-(L-Arginino)succinate + H+ + AMP | cytoplasm | 6.3.4.5 | argG [b3172] | -
argininosuccinate lyase | N(omega)-(L-Arginino)succinate <-> Fumarate + L-Arginine | cytoplasm | 4.3.2.1 | argH [b3960] | -
arginine decarboxylase | L-Arginine + H+ -> Agmatine + CO2 | cytoplasm | 4.1.1.19 | adiA [b4117] | -
agmatinase | Agmatine + H2O -> Urea + Putrescine | cytoplasm | 3.5.3.11 | speB [b2937] | -
Putrescine Transaminase | 2-Oxoglutarate + Putrescine -> L-Glutamate + 4-Aminobutanal | cytoplasm | 2.6.1.29, 2.6.1.82 | patA [b3073] | -
Aminobutyraldehyde dehydrogenase | H2O + 4-Aminobutanal + NAD+ -> 4-Aminobutanoate + 2 H+ + NADH | cytoplasm | 1.2.1.-, 1.2.1.19, 1.2.1.3 | patD [b1444] | -
4-aminobutyrate transaminase | 4-Aminobutanoate + 2-Oxoglutarate -> L-Glutamate + Succinic semialdehyde | cytoplasm | 2.6.1.19 | gabT [b2662] or puuE [b1302] | -
N-acetylglutamate synthase | L-Glutamate + Acetyl-CoA -> H+ + N-Acetyl-L-glutamate + CoA | cytoplasm | 2.3.1.1 | argA [b2818] | -
acetylglutamate kinase | ATP + N-Acetyl-L-glutamate -> ADP + N-Acetyl-L-glutamyl 5-phosphate | cytoplasm | 2.7.2.8 | argB [b3959] | -
N-acetyl-g-glutamyl-phosphate reductase | Phosphate + N-Acetyl-L-glutamate 5-semialdehyde + NADP+ <-> NADPH + H+ + N-Acetyl-L-glutamyl 5-phosphate | cytoplasm | 1.2.1.38 | argC [b3958] | -
acetylornithine transaminase | N2-Acetyl-L-ornithine + 2-Oxoglutarate <-> L-Glutamate + N-Acetyl-L-glutamate 5-semialdehyde | cytoplasm | 2.6.1.11 | astC [b1748] or argD [b3359] | -
N-acetylornithine deacetylase | H2O + N-Acetyl-L-glutamate 5-semialdehyde -> Acetate + L-Glutamate 5-semialdehyde | cytoplasm | - | argE [b3957] | -
L-glutamate 5-semialdehyde dehydratase (spontaneous) | L-Glutamate 5-semialdehyde -> H2O + 1-Pyrroline-5-carboxylate + H+ | cytoplasm | - | none (spontaneous) | -
1-pyrroline-5-carboxylate dehydrogenase | 2 H2O + 1-Pyrroline-5-carboxylate + NAD+ -> L-Glutamate + H+ + NADH | cytoplasm | 1.2.1.88, 1.5.1.12 | putA [b1014] | -
glutamate 5-kinase | L-Glutamate + ATP -> L-Glutamate 5-phosphate + ADP | cytoplasm | 2.7.2.11 | proB [b0242] | -
glutamate-5-semialdehyde dehydrogenase | NADPH + H+ + L-Glutamate 5-phosphate -> Phosphate + L-Glutamate 5-semialdehyde + NADP+ | cytoplasm | 1.2.1.41 | proA [b0243] | -
pyrroline-5-carboxylate reductase | NADPH + 2 H+ + 1-Pyrroline-5-carboxylate -> L-Proline + NADP+ | cytoplasm | 1.5.1.2 | proC [b0386] | -
Proline dehydrogenase | L-Proline + FAD -> 1-Pyrroline-5-carboxylate + H+ + FADH2 | cytoplasm | 1.5.-.-, 1.5.99.8 | putA [b1014] | -
gamma-hydroxybutyrate dehydrogenase (NADH) | Succinic semialdehyde + H+ + NADH <-> gamma-hydroxybutyrate + NAD+ | cytoplasm | 1.1.1.61 | yihU [b3882] | -
succinate-semialdehyde dehydrogenase (NAD) | H2O + Succinic semialdehyde + NAD+ -> 2 H+ + Succinate + NADH | cytoplasm | 1.2.1.16, 1.2.1.24 | sad [b1525] | -
succinate-semialdehyde dehydrogenase (NADP) | H2O + Succinic semialdehyde + NADP+ -> NADPH + 2 H+ + Succinate | cytoplasm | 1.2.1.16, 1.2.1.79 | gabD [b2661] or sad [b1525] | -
spermidine synthase | S-Adenosylmethioninamine + Putrescine -> H+ + Spermidine + 5-Methylthioadenosine | cytoplasm | 2.5.1.16 | speE [b0121] | -
methylthioadenosine nucleosidase | H2O + 5-Methylthioadenosine -> Adenine + 5-Methylthio-D-ribose | cytoplasm | 3.2.2.16, 3.2.2.9 | mtn [b0159] | -
Glutathionylspermidine synthetase | Spermidine + Reduced glutathione + ATP -> Glutathionylspermidine + Phosphate + H+ + ADP | cytoplasm | 6.3.1.8, 6.3.1.9 | gss [b2988] | -
Glutathionylspermidine amidase | H2O + Glutathionylspermidine -> Reduced glutathione + Spermidine | cytoplasm | 3.5.1.-, 3.5.1.78 | gss [b2988] | -
Spermidine acetyltransferase | Acetyl-CoA + Spermidine -> H+ + CoA + N1-Acetylspermidine | cytoplasm | 2.3.1.57 | speG [b1584] | -
Spermidine acetyltransferase (N8) | Acetyl-CoA + Spermidine -> N8-Acetylspermidine + H+ + CoA | cytoplasm | 2.3.1.57, 2.6.1.29 | speG [b1584] | -
Arginine succinyltransferase | L-Arginine + Succinyl-CoA -> N2-Succinyl-L-arginine + H+ + CoA | cytoplasm | 2.3.1.109 | astA [b1747] | -
Succinylarginine dihydrolase | 2 H2O + N2-Succinyl-L-arginine + 2 H+ -> CO2 + N2-Succinyl-L-ornithine + 2 Ammonium | cytoplasm | 3.5.3.23 | astB [b1745] | -
Succinylornithine transaminase | N2-Succinyl-L-ornithine + 2-Oxoglutarate -> L-Glutamate + N2-Succinyl-L-glutamate 5-semialdehyde | cytoplasm | 2.6.1.81 | astC [b1748] | -
Succinylglutamic semialdehyde dehydrogenase | H2O + NAD+ + N2-Succinyl-L-glutamate 5-semialdehyde -> 2 H+ + NADH + N2-Succinyl-L-glutamate | cytoplasm | 1.2.1.71 | astD [b1746] | -
Succinylglutamate desuccinylase | H2O + N2-Succinyl-L-glutamate -> L-Glutamate + Succinate | cytoplasm | 3.5.1.96 | astE [b1744] | -
Ornithine Decarboxylase | H+ + Ornithine -> CO2 + Putrescine | cytoplasm | 4.1.1.17 | speC [b2965] or speF [b0693] | -
adenosylmethionine decarboxylase | H+ + S-Adenosyl-L-methionine -> CO2 + S-Adenosylmethioninamine | cytoplasm | 4.1.1.50 | speD [b0120] | -
aminopropylcadaverine synthase | S-Adenosylmethioninamine + 1,5-Diaminopentane -> H+ + 5-Methylthioadenosine + N-3-aminopropyl-1,5-diaminopentane | cytoplasm | 2.5.1, 2.5.1.16 | speE [b0121] | -
aminopeptidase (pro-gly) | H2O + L-Prolinylglycine -> L-Proline + Glycine | cytoplasm | - | pepA [b4260] or pepD [b0237] or pepB [b2523] or pepN [b0932] | -
arginine decarboxylase | H+ + L-Arginine -> CO2 + Agmatine | periplasm | 4.1.1.19 | speA [b2938] | -
carbamoyl-phosphate synthase (glutamine-hydrolysing) | H2O + 2 ATP + L-Glutamine + Bicarbonate -> L-Glutamate + Phosphate + 2 H+ + 2 ADP + Carbamoyl phosphate | cytoplasm | 6.3.5.5 | carA [b0032] and carB [b0033] | -

Subsystem: Arginine and proline metabolism